model_exact_candidate (BT287/gem_fork): Pentose Phosphate Pathway
Organism: an organism or community that the file does not name
5 reactions and 8 genes.

reaction | equation | compartment | EC | gene rule | PMID
6-phospho-D-gluconate:NAD+2-oxidoreductase(decarboxylating) | 6-Phospho-D-gluconate + NAD+ => CO2 + H+ + NADH + D-Ribulose 5-phosphate | cytosol | - | ogc_418 or ogc_3950 or ogc_1720 | -
beta-D-Glucose:NADP+1-oxoreductase | D-Glucose + NADP+ <=> D Glucono 1 5 lactone + H+ + NADPH | cytosol | - | ogc_3043 or ogc_6073 or ogc_1464 | -
beta-D-glucose-6-phosphate:NAD+1-oxidoreductase | Beta D glucose 6 phosphate + NAD+ => 6-phospho-D-glucono-1,5-lactone + H+ + NADH | cytosol | - | ogc_614 | -
D-glucose-6-phosphate:NAD+1-oxidoreductase | 6-phospho-D-glucono-1,5-lactone + H+ + NADH => D-Glucose 6-phosphate + NAD+ | cytosol | - | ogc_614 | -
Phosphofructokinase (s7p) | ATP + Sedoheptulose 7-phosphate => ADP + H+ + Sedoheptulose 1,7-bisphosphate | cytosol | 2.7.1, 2.7.1.11 | ogc_496 | -

Genes: ogc_418, ogc_3950, ogc_1720, ogc_3043, ogc_6073, ogc_1464, ogc_614, ogc_496